One subsystem of ArabidopsisCoreModel (antoniofranky/COCOA.jl), a genome-scale metabolic model of an organism or community that the file does not name: 4 reactions and 7 genes.

1. Mal dehydrogenase, EC 1.1.1.37
   NAD+ + Malate ⇌ H+ + NADH + Oxaloacetate  (mitochondrion)
   Genes: At1g53240 or At3g15020

2. Cit synthase, EC 2.3.3.1
   Acetyl-Coenzyme A + Oxaloacetate + H2O → H+ + CoA + Citrate  (mitochondrion)
   Genes: CSY4 or CSY5

3. Aconitase dehydration, EC 4.2.1.3
   Citrate ⇌ H2O + cis-Aconitate  (mitochondrion)
   Genes: ACO1 or ACO3 or ACO2

4. Aconitase hydration, EC 4.2.1.3
   H2O + cis-Aconitate ⇌ Isocitrate  (mitochondrion)
   Genes: ACO1 or ACO3 or ACO2

Genes: CSY4, CSY5, ACO1, ACO3, ACO2, At1g53240, At3g15020

Subsystem: tricarboxylic acid cycle, glyoxylate cycle